Core_model_1_0_0_alpha (Subasree514/Flux_Simulations), a genome-scale metabolic model of an organism or community that the file does not name: subsystems with one or two reactions (part 1 of 2)

CDP-diacylglycerolbiosynthesisII
1. 1-ACYLGLYCEROL-3-P-ACYLTRANSFER-RXN:1-acylglycerol-3-phosphate O-acyltransferase (1_ACYLGLYCEROL_3_P_ACYLTRANSFER_RXN_p), EC 2.3.1.51
   ACYL-SN-GLYCEROL-3P + Fatty_acyl_ACP → L-PHOSPHATIDATE + ACP  (plastid)

CDP-diacylglycerol biosynthesis II
1. 1-ACYLGLYCEROL-3-P-ACYLTRANSFER-RXN:1-acylglycerol-3-phosphate O-acyltransferase (1_ACYLGLYCEROL_3_P_ACYLTRANSFER_RXN_p), EC 2.3.1.51
   ACYL-SN-GLYCEROL-3P + Fatty_acyl_ACP → L-PHOSPHATIDATE + ACP  (plastid)
2. GLYC3PDEHYDROGBIOSYN-RXN:Glycerol-3-phosphate dehydrogenase (NAD(P)+) (GLYC3PDEHYDROGBIOSYN_RXN_c), EC 1.1.1.94
   H+ + NADH + DIHYDROXY-ACETONE-PHOSPHATE → NAD + GLYCEROL-3P  (cytoplasm)

mannitol degradation II
1. 1.1.1.255-RXN_c (1.1.1.255_RXN_c)
   D-Mannitol + NAD → H+ + MANNOSE + NADH  (cytoplasm)
2. MANNPISOM-RXN:Mannose-6-phosphate isomerase (MANNPISOM_RXN_c), EC 5.3.1.8
   FRUCTOSE-6P ⇌ MANNOSE-6P  (cytoplasm)

gluconeogenesis
1. MALIC-NAD-RXN:Malate dehydrogenase (oxaloacetate decarboxylating) (1.1.1.39_RXN_m), EC 1.1.1.38
   L-Malate + NAD → CARBON-DIOXIDE + Pyruvate + NADH  (mitochondrion)

purinedegradationIII(anaerobic), purinedegradationII(anaerobic), formateoxidationtoCOless_thansubgreater_than2less_than/subgreater_than
1. 1.2.1.2-RXN:NIL (1.2.1.2_RXN_m)
   NAD + Formate → CARBON-DIOXIDE + NADH  (mitochondrion)
2. 1.2.1.2-RXN:NIL (1.2.1.2_RXN_p)
   NAD + Formate → CARBON-DIOXIDE + NADH  (plastid)

glycolysisIV(plantcytosol)
1. 1.2.1.9-RXN:Glyceraldehyde-3-phosphate dehydrogenase (NADP+) (1.2.1.9_RXN_c)
   NADP + H2O + Glyceraldehyde3-phosphate → 2 H+ + 3-Phosphoglycerate + NADPH  (cytoplasm)
2. 2.7.1.90-RXN:Diphosphate--fructose-6-phosphate 1-phosphotransferase (2.7.1.90_RXN_c)
   FRUCTOSE-6P + PPi ⇌ H+ + FRUCTOSE-16-DIPHOSPHATE + Pi  (cytoplasm)

formylTHFbiosynthesisI, formylTHFbiosynthesisII, folatetransformations
1. 1.5.1.20-RXN:Methylenetetrahydrofolate reductase (NADPH) (1.5.1.20_RXN_c)
   H+ + NADH + METHYLENE-THF → 5-METHYL-THF + NAD  (cytoplasm)

sulfatereductionII(assimilatory)
1. 1.8.4.9-RXN:Adenylyl-sulfate reductase (glutathione) (1.8.4.9_RXN_p)
   2 GSH + APS → OXIDIZED-GLUTATHIONE + 2 H+ + Sulfite + AMP  (plastid)
2. SULFITE-REDUCTASE-FERREDOXIN-RXN:Sulfite reductase (ferredoxin) (SULFITE_REDUCTASE_FERREDOXIN_RXN_p), EC 1.8.7.1
   6 Reduced_ferredoxins + Sulfite + 8 H+ → 3 H2O + 6 Oxidized_ferredoxins + H2S  (plastid)

TCAcyclevariationIII(eukaryotic)
1. ISOCITRATE-DEHYDROGENASE-NAD+-RXN:Isocitrate dehydrogenase (NAD+) (ISOCITRATE_DEHYDROGENASE_NAD_RXN_m), EC 1.1.1.41
   THREO-DS-ISO-CITRATE + NAD → CARBON-DIOXIDE + 2-KETOGLUTARATE + NADH  (mitochondrion)
2. 2OXOGLUTARATEDEH-RXN:NIL (2OXOGLUTARATEDEH_RXN_m)
   CO-A + 2-KETOGLUTARATE + NAD → CARBON-DIOXIDE + SUC-COA + NADH  (mitochondrion)

Cholinebiosynthesis
1. 2.1.1.103-RXN (2.1.1.103_RXN_c)
   PHOSPHORYL-ETHANOLAMINE + S-ADENOSYLMETHIONINE → H+ + N-methylethanolamine phosphate + ADENOSYL-HOMO-CYS  (cytoplasm)

Choline Biosynthesis
1. 2.1.1.103-RXN (2.1.1.103_RXN_c)
   PHOSPHORYL-ETHANOLAMINE + S-ADENOSYLMETHIONINE → H+ + N-methylethanolamine phosphate + ADENOSYL-HOMO-CYS  (cytoplasm)

Lysophosphatidylcholinebiosynthesis
1. 2.3.1.23-RXN:Lysophosphatidylcholine acyltransferase (2.3.1.23_RXN_p)
   2-Lysophosphatidylcholines [endoplasmic reticulum] + Acyl_CoA [plastid] ⇌ PHOSPHATIDYL-CHOLINE [endoplasmic reticulum] + CO-A [plastid]
2. PHOSPHOLIPASE-A2-RXN:Phospholipase (PHOSPHOLIPASE_A2_RXN_c), EC 3.1.1.4
   PHOSPHATIDYL-CHOLINE [endoplasmic reticulum] + H2O [cytoplasm] → H+ [cytoplasm] + Fatty-Acids [cytoplasm] + 2-Lysophosphatidylcholines [endoplasmic reticulum]

coniferinmetabolism
1. 2.4.1.111-RXN:Coniferyl-alcohol glucosyltransferase (2.4.1.111_RXN_c)
   UDP_GLUCOSE + CONIFERYL-ALCOHOL → coniferin + UDP + H+  (cytoplasm)
2. CONIFERIN-BETA-GLUCOSIDASE-RXN:Coniferin β-glucosidase (CONIFERIN_BETA_GLUCOSIDASE_RXN_c), EC 3.2.1.126
   coniferin + H2O → beta-D-Glucose + CONIFERYL-ALCOHOL  (cytoplasm)

coniferin metabolism
1. 2.4.1.111-RXN:Coniferyl-alcohol glucosyltransferase (2.4.1.111_RXN_c)
   UDP_GLUCOSE + CONIFERYL-ALCOHOL → coniferin + UDP + H+  (cytoplasm)
2. CONIFERIN-BETA-GLUCOSIDASE-RXN:Coniferin β-glucosidase (CONIFERIN_BETA_GLUCOSIDASE_RXN_c), EC 3.2.1.126
   coniferin + H2O → beta-D-Glucose + CONIFERYL-ALCOHOL  (cytoplasm)

monogalactosyldiacylglycerolbiosynthesis
1. UDPGLUCEPIM-RXN:UDP-glucose 4-epimerase (UDPGLUCEPIM_RXN_c), EC 5.1.3.2
   UDP_GLUCOSE ⇌ UDP-D-Galactose  (cytoplasm)
2. 2.4.1.46-RXN:UDP-galactose:DAG galactosyltransferase (2.4.1.46_RXN_p)
   UDP-D-Galactose [cytoplasm] + 1,2-Diacyl-sn-glycerol [plastid] → D-Galactosyl-12-diacyl-glycerols [plastid] + UDP [cytoplasm] + H+ [cytoplasm]

galactolipid biosynthesis I
1. 2.4.1.46-RXN:UDP-galactose:DAG galactosyltransferase (2.4.1.46_RXN_p)
   UDP-D-Galactose [cytoplasm] + 1,2-Diacyl-sn-glycerol [plastid] → D-Galactosyl-12-diacyl-glycerols [plastid] + UDP [cytoplasm] + H+ [cytoplasm]
2. RXN-1225:digalactosyldiacylglycerol synthase (RXN_1225_p), EC 2.4.1.241
   UDP-D-Galactose [cytoplasm] + D-Galactosyl-12-diacyl-glycerols [plastid] → Galactosyl-galactosyl-diacyl-glycerols [plastid] + UDP [cytoplasm] + H+ [cytoplasm]

GDP-mannosebiosynthesisI, colanicacidbuildingblocksbiosynthesis, ascorbatebiosynthesisI(L-galactosepathway), GDP-mannosemetabolism, GDP-mannosebiosynthesisII
1. 2.7.7.13-RXN:Mannose-1-phosphate guanylyltransferase (2.7.7.13_RXN_c)
   H+ + MANNOSE-1P + GTP → GDP-MANNOSE + PPi  (cytoplasm)

PEbiosynthesis
1. 2.7.7.14-RXN (2.7.7.14_RXN_m)
   CTP + H+ + PHOSPHORYL-ETHANOLAMINE → CDP-ETHANOLAMINE + PPi  (mitochondrion)

PCbiosynthesis
1. 2.7.7.15-RXN_m (2.7.7.15_RXN_m)
   CTP + H+ + PHOSPHORYL-CHOLINE ⇌ CDP-CHOLINE + PPi  (mitochondrion)

GDP-glucosebiosynthesis
1. 2.7.7.34-RXN:Glucose-1-phosphate guanylyltransferase (2.7.7.34_RXN_c)
   H+ + GLC-1-P + GTP → PPi + GDP-D-GLUCOSE  (cytoplasm)

Phosphatidylinositolbiosynthesis
1. 2.7.8.11-RXN:phosphatidylinositol synthase (2.7.8.11_RXN_r)
   CDPDIACYLGLYCEROL [plastid] + MYO-INOSITOL [cytoplasm] → L-1-phosphatidyl-inositols [endoplasmic reticulum] + H+ [cytoplasm] + CMP [plastid]

Phosphatidylinositol Biosynthesis
1. 2.7.8.11-RXN:phosphatidylinositol synthase (2.7.8.11_RXN_r)
   CDPDIACYLGLYCEROL [plastid] + MYO-INOSITOL [cytoplasm] → L-1-phosphatidyl-inositols [endoplasmic reticulum] + H+ [cytoplasm] + CMP [plastid]

sucrosedegradationIII
1. 3.2.1.48-RXN:NIL (3.2.1.48_RXN_c), EC 3.2.1.26
   H2O + Sucrose → beta-D-Glucose + FRU  (cytoplasm)
2. 3.2.1.48-RXN:NIL (3.2.1.48_RXN_v), EC 3.2.1.26
   H2O + Sucrose → FRU + beta-D-Glucose  (vacuole)

vitaminEbiosynthesis, tyrosinedegradationI
1. 4-HYDROXYPHENYLPYRUVATE-DIOXYGENASE-RXN:NIL (4_HYDROXYPHENYLPYRUVATE_DIOXYGENASE_RXN_c), EC 1.13.11.27
   P-HYDROXY-PHENYLPYRUVATE + OXYGEN-MOLECULE → CARBON-DIOXIDE + Homogentisate  (cytoplasm)

vitamin E biosynthesis (tocopherols)
1. 4-HYDROXYPHENYLPYRUVATE-DIOXYGENASE-RXN:NIL (4_HYDROXYPHENYLPYRUVATE_DIOXYGENASE_RXN_c), EC 1.13.11.27
   P-HYDROXY-PHENYLPYRUVATE + OXYGEN-MOLECULE → CARBON-DIOXIDE + Homogentisate  (cytoplasm)

glycolysisI, glycolysisIV(plantcytosol)
1. 6PFRUCTPHOS-RXN:NIL (6PFRUCTPHOS_RXN_c), EC 2.7.1.11
   FRUCTOSE-6P + ATP → H+ + FRUCTOSE-16-DIPHOSPHATE + ADP  (cytoplasm)
2. 6PFRUCTPHOS-RXN:NIL (6PFRUCTPHOS_RXN_p), EC 2.7.1.11
   ATP + FRUCTOSE-6P → H+ + FRUCTOSE-16-DIPHOSPHATE + ADP  (plastid)

oxidativeethanoldegradationIII, oxidativeethanoldegradationI, acetateconversiontoacetyl-CoA
1. ACETATE--COA-LIGASE-RXN:acetate--CoA ligase (ACETATE_COA_LIGASE_RXN_x), EC 6.2.1.1
   ATP + Acetate + CO-A → AMP + ACETYL-COA + PPi  (peroxisome)
2. ACETATE--COA-LIGASE-RXN:acetate--CoA ligase (ACETATE__COA_LIGASE_RXN_p), EC 6.2.1.1
   CO-A + ATP + Acetate → AMP + ACETYL-COA + PPi  (plastid)

acetate conversion to acetyl-CoA
1. ACETATE--COA-LIGASE-RXN:acetate--CoA ligase (ACETATE_COA_LIGASE_RXN_x), EC 6.2.1.1
   ATP + Acetate + CO-A → AMP + ACETYL-COA + PPi  (peroxisome)
2. ACETATE--COA-LIGASE-RXN:acetate--CoA ligase (ACETATE__COA_LIGASE_RXN_p), EC 6.2.1.1
   CO-A + ATP + Acetate → AMP + ACETYL-COA + PPi  (plastid)

polyhydroxybutyratebiosynthesis, mevalonatepathway
1. ACETYL-COA-ACETYLTRANSFER-RXN:Acetyl-CoA C-acetyltransferase (ACETYL_COA_ACETYLTRANSFER_RXN_x), EC 2.3.1.9
   ACETOACETYL-COA + CO-A → 2 ACETYL-COA  (peroxisome)

mevalonate pathway I
1. ACETYL-COA-ACETYLTRANSFER-RXN:Acetyl-CoA C-acetyltransferase (ACETYL_COA_ACETYLTRANSFER_RXN_x), EC 2.3.1.9
   ACETOACETYL-COA + CO-A → 2 ACETYL-COA  (peroxisome)
2. HYPO IPP biosynthesis (IPP_biosynthesis_c)
   2 NADPH + 3 ATP + H2O + 3 ACETYL-COA → DELTA3-ISOPENTENYL-PP + 3 CO-A + CARBON-DIOXIDE + 2 NADP + Pi + 3 ADP  (cytoplasm)

polyhydroxybutanoate biosynthesis
1. ACETYL-COA-ACETYLTRANSFER-RXN:Acetyl-CoA C-acetyltransferase (ACETYL_COA_ACETYLTRANSFER_RXN_x), EC 2.3.1.9
   ACETOACETYL-COA + CO-A → 2 ACETYL-COA  (peroxisome)

salvagepathwaysofpurinenucleosidesII(plant)
1. ADENOSINE-KINASE-RXN:Adenosine kinase (ADENOSINE_KINASE_RXN_c), EC 2.7.1.20
   Adenosine + ATP → H+ + AMP + ADP  (cytoplasm)

adenine and adenosine salvage II
1. ADENOSINE-KINASE-RXN:Adenosine kinase (ADENOSINE_KINASE_RXN_c), EC 2.7.1.20
   Adenosine + ATP → H+ + AMP + ADP  (cytoplasm)

methioninedegradationI(tohomocysteine), less_thanigreater_thanSless_than/igreater_than-adenosyl-L-methioninecycle
1. ADENOSYLHOMOCYSTEINASE-RXN:Adenosylhomocysteinase (ADENOSYLHOMOCYSTEINASE_RXN_c), EC 3.3.1.1
   H2O + ADENOSYL-HOMO-CYS → HOMO-CYS + Adenosine  (cytoplasm)

L-methionine degradation I (to L-homocysteine)
1. ADENOSYLHOMOCYSTEINASE-RXN:Adenosylhomocysteinase (ADENOSYLHOMOCYSTEINASE_RXN_c), EC 3.3.1.1
   H2O + ADENOSYL-HOMO-CYS → HOMO-CYS + Adenosine  (cytoplasm)
2. S-ADENMETSYN-RXN:Methionine adenosyltransferase (S_ADENMETSYN_RXN_c), EC 2.5.1.6
   H2O + ATP + L-Methionine → Pi + S-ADENOSYLMETHIONINE + PPi  (cytoplasm)

adenosine deoxyribonucleotides de novo biosynthesis I
1. ADPREDUCT-RXN:NIL (ADPREDUCT_RXN_p), EC 1.17.4.1
   ADP + Reduced thioredoxin → Oxidized thioredoxin + dADP + H2O  (plastid)
2. DADPKIN-RXN:NIL (DADPKIN_RXN_p), EC 2.7.4.6
   dADP + ATP → dATP + ADP  (plastid)

inosine-5'-phosphatebiosynthesisII
1. AIRCARBOXY-RXN:Phosphoribosylaminoimidazole carboxylase (AIRCARBOXY_RXN_p), EC 4.1.1.21
   5-PHOSPHORIBOSYL-5-AMINOIMIDAZOLE + CARBON-DIOXIDE → PHOSPHORIBOSYL-CARBOXY-AMINOIMIDAZOLE + 2 H+  (plastid)

glycinebiosynthesisIII
1. ALANINE--GLYOXYLATE-AMINOTRANSFERASE-RXN:Alanine--glyoxylate aminotransferase (ALANINE_GLYOXYLATE_AMINOTRANSFERASE_RXN_x), EC 2.6.1.44
   L-ALPHA-ALANINE + Glyoxalate → Pyruvate + Glycine  (peroxisome)

glycine biosynthesis III
1. ALANINE--GLYOXYLATE-AMINOTRANSFERASE-RXN:Alanine--glyoxylate aminotransferase (ALANINE_GLYOXYLATE_AMINOTRANSFERASE_RXN_x), EC 2.6.1.44
   L-ALPHA-ALANINE + Glyoxalate → Pyruvate + Glycine  (peroxisome)

pyruvatefermentationtoethanolII, oxidativeethanoldegradationI
1. ALCOHOL-DEHYDROG-RXN:NIL (ALCOHOL_DEHYDROG_RXN_c), EC 1.1.1.1
   NAD + Ethanol ⇌ H+ + NADH + Acetaldehyde  (cytoplasm)

pyruvate fermentation to ethanol II
1. ALCOHOL-DEHYDROG-RXN:NIL (ALCOHOL_DEHYDROG_RXN_c), EC 1.1.1.1
   NAD + Ethanol ⇌ H+ + NADH + Acetaldehyde  (cytoplasm)

purinedegradationI(aerobic), salvagepathwaysofpurinenucleosidesII(plant)
1. AMP-DEAMINASE-RXN:NIL (AMP_DEAMINASE_RXN_c), EC 3.5.4.6
   H2O + AMP + H+ → IMP + NH3  (cytoplasm)

purine nucleotides degradation I (plants)
1. AMP-DEAMINASE-RXN:NIL (AMP_DEAMINASE_RXN_c), EC 3.5.4.6
   H2O + AMP + H+ → IMP + NH3  (cytoplasm)
2. IMP-DEHYDROG-RXN:NIL (IMP_DEHYDROG_RXN_c), EC 1.1.1.205
   NAD + H2O + IMP → H+ + NADH + XANTHOSINE-5-PHOSPHATE  (cytoplasm)

ureacycle, citrullinebiosynthesis, argininedegradationI(arginasepathway), argininedegradationVII(arginase3pathway), argininedegradationVI(arginase2pathway)
1. ARGINASE-RXN:Arginase (ARGINASE_RXN_m), EC 3.5.3.1
   L-Arginine + H2O → L-ORNITHINE + Urea  (mitochondrion)

L-arginine degradation VII (arginase 3 pathway)
1. ARGINASE-RXN:Arginase (ARGINASE_RXN_m), EC 3.5.3.1
   L-Arginine + H2O → L-ORNITHINE + Urea  (mitochondrion)

ureacycle, citrulline-nitricoxidecycle, argininebiosynthesisIII, argininebiosynthesisIV, argininebiosynthesisI, argininebiosynthesisII(acetylcycle)
1. ARGSUCCINSYN-RXN:argininosuccinate synthetase (ARGSUCCINSYN_RXN_p), EC 6.3.4.5
   L-ASPARTATE + ATP + L-CITRULLINE → PPi + H+ + AMP + L-ARGININO-SUCCINATE  (plastid)
2. ARGSUCCINLYA-RXN:Argininosuccinate lyase (ARGSUCCINLYA_RXN_p), EC 4.3.2.1
   L-ARGININO-SUCCINATE → L-Arginine + Fumarate  (plastid)

nitric oxide biosynthesis II
1. ARGSUCCINSYN-RXN:argininosuccinate synthetase (ARGSUCCINSYN_RXN_p), EC 6.3.4.5
   L-ASPARTATE + ATP + L-CITRULLINE → PPi + H+ + AMP + L-ARGININO-SUCCINATE  (plastid)
2. ARGSUCCINLYA-RXN:Argininosuccinate lyase (ARGSUCCINLYA_RXN_p), EC 4.3.2.1
   L-ARGININO-SUCCINATE → L-Arginine + Fumarate  (plastid)

asparaginebiosynthesisII
1. ASNSYNA-RXN:Aspartate--ammonia ligase (ASNSYNA_RXN_c), EC 6.3.1.1
   ATP + NH3 + L-ASPARTATE → L-Asparagine + H+ + AMP + PPi  (cytoplasm)

L-asparagine biosynthesis II
1. ASNSYNA-RXN:Aspartate--ammonia ligase (ASNSYNA_RXN_c), EC 6.3.1.1
   ATP + NH3 + L-ASPARTATE → L-Asparagine + H+ + AMP + PPi  (cytoplasm)

asparaginedegradationI
1. ASPARAGHYD-RXN:Asparaginase (ASPARAGHYD_RXN_c), EC 3.5.1.1
   H2O + L-Asparagine → L-ASPARTATE + NH3  (cytoplasm)

L-asparagine degradation I
1. ASPARAGHYD-RXN:Asparaginase (ASPARAGHYD_RXN_c), EC 3.5.1.1
   H2O + L-Asparagine → L-ASPARTATE + NH3  (cytoplasm)

lysinebiosynthesisVI, homoserinebiosynthesis
1. ASPARTATEKIN-RXN:Aspartate kinase (ASPARTATEKIN_RXN_p), EC 2.7.2.4
   ATP + L-ASPARTATE → L-BETA-ASPARTYL-P + ADP  (plastid)
2. ASPARTATE-SEMIALDEHYDE-DEHYDROGENASE-RXN:Aspartate-semialdehyde dehydrogenase (ASPARTATE_SEMIALDEHYDE_DEHYDROGENASE_RXN_p), EC 1.2.1.11
   L-BETA-ASPARTYL-P + H+ + NADPH → L-ASPARTATE-SEMIALDEHYDE + Pi + NADP  (plastid)

acetyl-CoAbiosynthesis(fromcitrate)
1. ATP-CITRATE-PRO-S--LYASE-RXN:ATP-citrate (pro-S-)-lyase (ATP_CITRATE_PRO_S_LYASE_RXN_c), EC 2.3.3.8
   ATP + Citrate + CO-A → Pi + ACETYL-COA + OXALACETIC_ACID + ADP  (cytoplasm)

acetyl-CoA biosynthesis from citrate
1. ATP-CITRATE-PRO-S--LYASE-RXN:ATP-citrate (pro-S-)-lyase (ATP_CITRATE_PRO_S_LYASE_RXN_c), EC 2.3.3.8
   ATP + Citrate + CO-A → Pi + ACETYL-COA + OXALACETIC_ACID + ADP  (cytoplasm)

phytol degradation
1. HYPO Alpha-Beta-Oxidation (A_B_oxidation_x)
   phytenate + 8 H2O + 7 CO-A + 2-KETOGLUTARATE + 8 OXYGEN-MOLECULE + 7 NAD + 2 ATP + NADPH → 2 CARBON-DIOXIDE + 3 ACETYL-COA + 2 PPi + 7 HYDROGEN-PEROXIDE + ISOBUTYRYL-COA + 7 NADH + 7 H+ + 3 PROPIONYL-COA + NADP + 2 AMP + Succinate  (peroxisome)
2. HYPO Phytol -greater_than Phytenate (Phytol_degradation_p)
   H2O + Phytol + 2 NAD → phytenate + 3 H+ + 2 NADH  (plastid)

isoleucinebiosynthesisI(fromthreonine), isoleucinebiosynthesisIV, isoleucinedegradationI, isoleucinedegradationII
1. BRANCHED-CHAINAMINOTRANSFERILEU-RXN:Branched-chain amino acid aminotransferase (BRANCHED_CHAINAMINOTRANSFERILEU_RXN_m), EC 2.6.1.42
   2-KETOGLUTARATE + L-Isoleucine ⇌ L-Glutamate + 2-KETO-3-METHYL-VALERATE  (mitochondrion)
2. BRANCHED-CHAINAMINOTRANSFERILEU-RXN:Branched-chain amino acid aminotransferase (BRANCHED_CHAINAMINOTRANSFERILEU_RXN_p), EC 2.6.1.42
   L-Isoleucine + 2-KETOGLUTARATE ⇌ L-Glutamate + 2-KETO-3-METHYL-VALERATE  (plastid)

L-isoleucine degradation II
1. BRANCHED-CHAINAMINOTRANSFERILEU-RXN:Branched-chain amino acid aminotransferase (BRANCHED_CHAINAMINOTRANSFERILEU_RXN_m), EC 2.6.1.42
   2-KETOGLUTARATE + L-Isoleucine ⇌ L-Glutamate + 2-KETO-3-METHYL-VALERATE  (mitochondrion)
2. BRANCHED-CHAINAMINOTRANSFERILEU-RXN:Branched-chain amino acid aminotransferase (BRANCHED_CHAINAMINOTRANSFERILEU_RXN_p), EC 2.6.1.42
   L-Isoleucine + 2-KETOGLUTARATE ⇌ L-Glutamate + 2-KETO-3-METHYL-VALERATE  (plastid)

leucinedegradationI, leucinebiosynthesis, leucinedegradationIII
1. BRANCHED-CHAINAMINOTRANSFERLEU-RXN:Branched-chain amino acid aminotransferase (BRANCHED_CHAINAMINOTRANSFERLEU_RXN_m), EC 2.6.1.42
   2-KETOGLUTARATE + L-Leucine ⇌ L-Glutamate + 2K-4CH3-PENTANOATE  (mitochondrion)
2. BRANCHED-CHAINAMINOTRANSFERLEU-RXN:Branched-chain amino acid aminotransferase (BRANCHED_CHAINAMINOTRANSFERLEU_RXN_p), EC 2.6.1.42
   L-Leucine + 2-KETOGLUTARATE ⇌ L-Glutamate + 2K-4CH3-PENTANOATE  (plastid)

L-leucine degradation III
1. BRANCHED-CHAINAMINOTRANSFERLEU-RXN:Branched-chain amino acid aminotransferase (BRANCHED_CHAINAMINOTRANSFERLEU_RXN_m), EC 2.6.1.42
   2-KETOGLUTARATE + L-Leucine ⇌ L-Glutamate + 2K-4CH3-PENTANOATE  (mitochondrion)
2. BRANCHED-CHAINAMINOTRANSFERLEU-RXN:Branched-chain amino acid aminotransferase (BRANCHED_CHAINAMINOTRANSFERLEU_RXN_p), EC 2.6.1.42
   L-Leucine + 2-KETOGLUTARATE ⇌ L-Glutamate + 2K-4CH3-PENTANOATE  (plastid)

valinedegradationI, valinedegradationII, valinebiosynthesis
1. BRANCHED-CHAINAMINOTRANSFERVAL-RXN:Branched-chain amino acid aminotransferase (BRANCHED_CHAINAMINOTRANSFERVAL_RXN_m), EC 2.6.1.42
   L-Valine + 2-KETOGLUTARATE ⇌ 2-KETO-ISOVALERATE + L-Glutamate  (mitochondrion)
2. BRANCHED-CHAINAMINOTRANSFERVAL-RXN:Branched-chain amino acid aminotransferase (BRANCHED_CHAINAMINOTRANSFERVAL_RXN_p), EC 2.6.1.42
   L-Valine + 2-KETOGLUTARATE ⇌ 2-KETO-ISOVALERATE + L-Glutamate  (plastid)

L-valine degradation II
1. BRANCHED-CHAINAMINOTRANSFERVAL-RXN:Branched-chain amino acid aminotransferase (BRANCHED_CHAINAMINOTRANSFERVAL_RXN_m), EC 2.6.1.42
   L-Valine + 2-KETOGLUTARATE ⇌ 2-KETO-ISOVALERATE + L-Glutamate  (mitochondrion)
2. BRANCHED-CHAINAMINOTRANSFERVAL-RXN:Branched-chain amino acid aminotransferase (BRANCHED_CHAINAMINOTRANSFERVAL_RXN_p), EC 2.6.1.42
   L-Valine + 2-KETOGLUTARATE ⇌ 2-KETO-ISOVALERATE + L-Glutamate  (plastid)

citrullinedegradation
1. CARBAMATE-KINASE-RXN:Carbamate kinase (CARBAMATE_KINASE_RXN_p), EC 2.7.2.2
   NH3 + ATP + CARBON-DIOXIDE ⇌ 2 H+ + CARBAMOYL-P + ADP  (plastid)

L-citrulline degradation
1. CARBAMATE-KINASE-RXN:Carbamate kinase (CARBAMATE_KINASE_RXN_p), EC 2.7.2.2
   NH3 + ATP + CARBON-DIOXIDE ⇌ 2 H+ + CARBAMOYL-P + ADP  (plastid)
2. ORNCARBAMTRANSFER-RXN:Ornithine carbamoyltransferase (ORNCARBAMTRANSFER_RXN_p), EC 2.1.3.3
   L-ORNITHINE + CARBAMOYL-P ⇌ H+ + Pi + L-CITRULLINE  (plastid)

phenylalaninebiosynthesisII
1. CARBOXYCYCLOHEXADIENYL-DEHYDRATASE-RXN:Carboxycyclohexadienyl dehydratase (CARBOXYCYCLOHEXADIENYL_DEHYDRATASE_RXN_p), EC 4.2.1.91
   L-arogenate + H+ → L-Phenylalanine + H2O + CARBON-DIOXIDE  (plastid)

pyrimidineribonucleotidesinterconversion, salvagepathwaysofpyrimidineribonucleotides
1. CDPKIN-RXN:NIL (CDPKIN_RXN_m), EC 2.7.4.6
   ATP + CDP → CTP + ADP  (mitochondrion)
2. CDPKIN-RXN:NIL (CDPKIN_RXN_p), EC 2.7.4.6
   ADP + CTP ⇌ CDP + ATP  (plastid)

cellulose biosynthesis
1. CELLULOSE-SYNTHASE-GDP-FORMING-RXN:Cellulose synthase (GDP-forming) (CELLULOSE_SYNTHASE_GDP_FORMING_RXN_c), EC 2.4.1.29
   GDP-D-GLUCOSE → CELLULOSE + GDP + H+  (cytoplasm)
2. CELLULOSE-SYNTHASE-UDP-FORMING-RXN:Cellulose synthase (UDP-forming) (CELLULOSE_SYNTHASE_UDP_FORMING_RXN_c), EC 2.4.1.12
   UDP_GLUCOSE → UDP + CELLULOSE + H+  (cytoplasm)

cellulosebiosynthesis
1. CELLULOSE-SYNTHASE-UDP-FORMING-RXN:Cellulose synthase (UDP-forming) (CELLULOSE_SYNTHASE_UDP_FORMING_RXN_c), EC 2.4.1.12
   UDP_GLUCOSE → UDP + CELLULOSE + H+  (cytoplasm)

phenylalaninebiosynthesisI, phenylalaninebiosynthesisII, tyrosinebiosynthesisI, tyrosinebiosynthesisII, tyrosinebiosynthesisIII
1. CHORISMATEMUT-RXN:Chorismate mutase (CHORISMATEMUT_RXN_p), EC 5.4.99.5
   Chorismate → Prephenate  (plastid)

L-phenylalanine biosynthesis I
1. CHORISMATEMUT-RXN:Chorismate mutase (CHORISMATEMUT_RXN_p), EC 5.4.99.5
   Chorismate → Prephenate  (plastid)

L-tyrosine biosynthesis III
1. CHORISMATEMUT-RXN:Chorismate mutase (CHORISMATEMUT_RXN_p), EC 5.4.99.5
   Chorismate → Prephenate  (plastid)
2. PREPHENATE-TRANSAMINE-RXN:glutamate-prephenate aminotransferase (PREPHENATE_TRANSAMINE_RXN_p), EC 2.6.1.79
   Prephenate + L-Glutamate → 2-KETOGLUTARATE + L-arogenate  (plastid)

UTP and CTP dephosphorylation II
1. CTPSYN-RXN:CTP synthetase (CTPSYN_RXN_p), EC 6.3.4.2
   UTP + H2O + L-Glutamine + ATP → L-Glutamate + ADP + 2 H+ + CTP + Pi  (plastid)

methioninebiosynthesisII
1. CYSPH-RXN:NIL (CYSPH_RXN_p), EC 2.5.1.-
   L-Cysteine + O-PHOSPHO-L-HOMOSERINE → L-CYSTATHIONINE + Pi  (plastid)

methioninebiosynthesisI, methioninebiosynthesisII, homocysteineandcysteineinterconversion
1. CYSTATHIONINE-BETA-LYASE-RXN:Cystathionine β-lyase (CYSTATHIONINE_BETA_LYASE_RXN_p), EC 4.4.1.8
   L-CYSTATHIONINE + H2O → NH3 + HOMO-CYS + Pyruvate  (plastid)

homocysteine and cysteine interconversion
1. CYSTATHIONINE-BETA-LYASE-RXN:Cystathionine β-lyase (CYSTATHIONINE_BETA_LYASE_RXN_p), EC 4.4.1.8
   L-CYSTATHIONINE + H2O → NH3 + HOMO-CYS + Pyruvate  (plastid)
2. RXN-15130:Cystathionine γ-lyase (RXN_15130_p), EC 4.4.1.1
   L-CYSTATHIONINE + H2O → NH3 + L-Cysteine + 2-OXOBUTANOATE  (plastid)

L-cysteine degradation III
1. CYSTEINE-AMINOTRANSFERASE-RXN (CYSTEINE_AMINOTRANSFERASE_RXN_m)
   L-Cysteine + 2-KETOGLUTARATE ⇌ L-Glutamate + 3-MERCAPTO-PYRUVATE  (mitochondrion)
2. MercaptoPyruvateSulfurtransferase_m
   3-MERCAPTO-PYRUVATE + GSH → Pyruvate + S-sulfanylglutathione  (mitochondrion)

guanosine deoxyribonucleotides de novo biosynthesis I
1. GDPREDUCT-RXN:NIL (GDPREDUCT_RXN_p), EC 1.17.4.1
   GDP + Reduced thioredoxin → Oxidized thioredoxin + dGDP + H2O  (plastid)
2. DGDPKIN-RXN:NIL (DGDPKIN_RXN_p), EC 2.7.4.6
   dGDP + ATP → ADP + dGTP  (plastid)

Triacylglycerolbiosynthesis
1. DIACYLGLYCEROL-O-ACYLTRANSFERASE-RXN:diacylglycerol acyltransferase (DIACYLGLYCEROL_O_ACYLTRANSFERASE_RXN_r), EC 2.3.1.20
   Acyl_CoA [plastid] + 1,2-Diacyl-sn-glycerol [endoplasmic reticulum] → CO-A [plastid] + Triacylglycerols [endoplasmic reticulum]

formylTHFbiosynthesisI, tetrahydrofolatebiosynthesisII, formylTHFbiosynthesisII, tetrahydrofolatebiosynthesisI
1. DIHYDROFOLATEREDUCT-RXN:Dihydrofolate reductase (DIHYDROFOLATEREDUCT_RXN_m), EC 1.5.1.3
   H+ + Dihydrofolate + NADPH → Tetrahydrofolate + NADP  (mitochondrion)

tetrahydrofolate biosynthesis II
1. DIHYDROFOLATEREDUCT-RXN:Dihydrofolate reductase (DIHYDROFOLATEREDUCT_RXN_m), EC 1.5.1.3
   H+ + Dihydrofolate + NADPH → Tetrahydrofolate + NADP  (mitochondrion)

D-serine degradation
1. DSERDEAM-RXN:D-serine ammonia-lyase (DSERDEAM_RXN_c), EC 4.3.1.18
   L-Serine → Pyruvate + NH3  (cytoplasm)

phosphatidylethanolaminebiosynthesisII
1. ETHANOLAMINEPHOSPHOTRANSFERASE-RXN:Ethanolaminephosphotransferase (ETHANOLAMINEPHOSPHOTRANSFERASE_RXN_r), EC 2.7.8.1
   1,2-Diacyl-sn-glycerol [endoplasmic reticulum] + CDP-ETHANOLAMINE [mitochondrion] → H+ [cytoplasm] + CMP [mitochondrion] + L-1-PHOSPHATIDYL-ETHANOLAMINE [endoplasmic reticulum]

phosphatidylethanolaminebiosynthesisII, cholinebiosynthesisI
1. ETHANOLAMINE-KINASE-RXN:Ethanolamine kinase (ETHANOLAMINE_KINASE_RXN_c), EC 2.7.1.82
   ATP + ETHANOL-AMINE → H+ + PHOSPHORYL-ETHANOLAMINE + ADP  (cytoplasm)

glycolysisI, gluconeogenesis, formaldehydeassimilationIII(dihydroxyacetonecycle), Calvin-Benson-Basshamcycle
1. F16BDEPHOS-RXN:Fructose-bisphosphatase (F16BDEPHOS_RXN_c), EC 3.1.3.11
   FRUCTOSE-16-DIPHOSPHATE + H2O → FRUCTOSE-6P + Pi  (cytoplasm)
2. F16BDEPHOS-RXN:Fructose-bisphosphatase (F16BDEPHOS_RXN_p), EC 3.1.3.11
   FRUCTOSE-16-DIPHOSPHATE + H2O → Pi + FRUCTOSE-6P  (plastid)

nitratereductionII(assimilatory), nitratereductionVI(assimilatory)
1. FERREDOXIN--NITRITE-REDUCTASE-RXN:Ferredoxin--nitrite reductase (FERREDOXIN_NITRITE_REDUCTASE_RXN_p), EC 1.7.7.1
   6 Reduced_ferredoxins + 8 H+ + Nitrite → NH3 + 2 H2O + 6 Oxidized_ferredoxins  (plastid)

Fe(III)-reductionandFe(II)transport
1. FERRIC-CHELATE-REDUCTASE-RXN:Ferric-chelate reductase (FERRIC_CHELATE_REDUCTASE_RXN_c), EC 1.16.1.7
   2 FeIII + NADH → H+ + NAD + 2 FeII  (cytoplasm)

iron reduction and absorption
1. FERRIC-CHELATE-REDUCTASE-RXN:Ferric-chelate reductase (FERRIC_CHELATE_REDUCTASE_RXN_c), EC 1.16.1.7
   2 FeIII + NADH → H+ + NAD + 2 FeII  (cytoplasm)

formylTHFbiosynthesisI, formylTHFbiosynthesisII, folatetransformations, purinedegradationIII(anaerobic), purinedegradationII(anaerobic), folatepolyglutamylationI, formaldehydeoxidationV(tetrahydrofolatepathway)
1. FORMATETHFLIG-RXN:Formate--tetrahydrofolate ligase (FORMATETHFLIG_RXN_p), EC 6.3.4.3
   Formate [plastid] + Tetrahydrofolate [plastid] + ATP [plastid] → Pi [cytoplasm] + ADP [plastid] + 10-FORMYL-THF [plastid]

formylTHFbiosynthesisI, folatetransformations
1. FORMYLTHFDEFORMYL-RXN:Formyltetrahydrofolate deformylase (FORMYLTHFDEFORMYL_RXN_p), EC 3.5.1.10
   H2O + 10-FORMYL-THF → H+ + Formate + Tetrahydrofolate  (plastid)

sucrosedegradationIII, sucrosedegradationI
1. FRUCTOKINASE-RXN:Fructokinase (FRUCTOKINASE_RXN_c), EC 2.7.1.4
   ATP + FRU → H+ + FRUCTOSE-6P + ADP  (cytoplasm)

superpathwayofglyoxylatecycle, TCAcyclevariationIII(eukaryotic), TCAcyclevariationIV
1. FUMHYDR-RXN:Fumarate hydratase (FUMHYDR_RXN_c), EC 4.2.1.2
   H2O + Fumarate ⇌ L-Malate  (cytoplasm)
2. FUMHYDR-RXN:Fumarate hydratase (FUMHYDR_RXN_m), EC 4.2.1.2
   Fumarate + H2O ⇌ L-Malate  (mitochondrion)

cyclic electron flow
1. Ferredoxin_Plastoquinone_Reductase_p
   2 H+ + 2 Reduced_ferredoxins + PLASTOQUINONE → PLASTOQUINOL_1 + 2 Oxidized_ferredoxins  (plastid)
2. NADPH_Dehydrogenase_p
   PLASTOQUINONE [plastid] + 6 H+ [plastid] + 2 Reduced_ferredoxins [plastid] → PLASTOQUINOL_1 [plastid] + 4 H+ [thylakoid] + 2 Oxidized_ferredoxins [plastid]

glutamatedegradationIV, 4-aminobutyratedegradationI
1. GABATRANSAM-RXN:4-aminobutyrate aminotransferase (GABATRANSAM_RXN_m), EC 2.6.1.19
   4-AMINO-BUTYRATE + 2-KETOGLUTARATE → SUCC-S-ALD + L-Glutamate  (mitochondrion)
2. SUCCINATE-SEMIALDEHYDE-DEHYDROGENASE-RXN:Succinate-semialdehyde dehydrogenase (SUCCINATE_SEMIALDEHYDE_DEHYDROGENASE_RXN_m), EC 1.2.1.24
   H2O + SUCC-S-ALD + NAD → 2 H+ + NADH + Succinate  (mitochondrion)

4-aminobutanoate degradation I
1. GABATRANSAM-RXN:4-aminobutyrate aminotransferase (GABATRANSAM_RXN_m), EC 2.6.1.19
   4-AMINO-BUTYRATE + 2-KETOGLUTARATE → SUCC-S-ALD + L-Glutamate  (mitochondrion)
2. SUCCINATE-SEMIALDEHYDE-DEHYDROGENASE-RXN:Succinate-semialdehyde dehydrogenase (SUCCINATE_SEMIALDEHYDE_DEHYDROGENASE_RXN_m), EC 1.2.1.24
   H2O + SUCC-S-ALD + NAD → 2 H+ + NADH + Succinate  (mitochondrion)

glycolysisI, gluconeogenesis, glycolysisIV(plantcytosol), formaldehydeassimilationIII(dihydroxyacetonecycle)
1. GAPOXNPHOSPHN-RXN:Glyceraldehyde 3-phosphate dehydrogenase (phosphorylating) (GAPOXNPHOSPHN_RXN_c), EC 1.2.1.12
   Glyceraldehyde3-phosphate + Pi + NAD ⇌ H+ + NADH + 1,3-Bisphospho-D-glycerate  (cytoplasm)
2. GAPOXNPHOSPHN-RXN:Glyceraldehyde 3-phosphate dehydrogenase (phosphorylating) (GAPOXNPHOSPHN_RXN_p), EC 1.2.1.12
   Glyceraldehyde3-phosphate + Pi + NAD ⇌ H+ + NADH + 1,3-Bisphospho-D-glycerate  (plastid)

5-aminoimidazoleribonucleotidebiosynthesisII, tetrahydrofolatebiosynthesisI
1. GART-RXN:Phosphoribosylglycinamide formyltransferase (GART_RXN_p), EC 2.1.2.2
   5-PHOSPHO-RIBOSYL-GLYCINEAMIDE + 10-FORMYL-THF → Tetrahydrofolate + 5-P-RIBOSYL-N-FORMYLGLYCINEAMIDE + H+  (plastid)

formylTHFbiosynthesisI, formylTHFbiosynthesisII, folatetransformations, photorespiration
1. GCVMULTI-RXN:NIL (GCVMULTI_RXN_m)
   Tetrahydrofolate + Glycine + NAD → CARBON-DIOXIDE + NH3 + METHYLENE-THF + NADH  (mitochondrion)

starchbiosynthesis, glycogenbiosynthesisI(fromADP-D-Glucose)
1. GLUC1PADENYLTRANS-RXN:Glucose-1-phosphate adenylyltransferase (GLUC1PADENYLTRANS_RXN_p), EC 2.7.7.27
   ATP + GLC-1-P + H+ → ADP-D-GLUCOSE + PPi  (plastid)
2. GLYCOGENSYN-RXN:Starch (bacterial glycogen) synthase (GLYCOGENSYN_RXN_p), EC 2.4.1.21
   ADP-D-GLUCOSE → STARCH + ADP + H+  (plastid)

glycogen biosynthesis I (from ADP-D-Glucose)
1. GLUC1PADENYLTRANS-RXN:Glucose-1-phosphate adenylyltransferase (GLUC1PADENYLTRANS_RXN_p), EC 2.7.7.27
   ATP + GLC-1-P + H+ → ADP-D-GLUCOSE + PPi  (plastid)
2. GLYCOGENSYN-RXN:Starch (bacterial glycogen) synthase (GLYCOGENSYN_RXN_p), EC 2.4.1.21
   ADP-D-GLUCOSE → STARCH + ADP + H+  (plastid)

sucrosebiosynthesis, colanicacidbuildingblocksbiosynthesis, galactosedegradationII, UDP-galactosebiosynthesis(salvagepathwayfromgalactoseusingUDP-glucose), glycogenbiosynthesisII(fromUDP-D-Glucose), sucrosedegradationIII
1. GLUC1PURIDYLTRANS-RXN:UTP--glucose-1-phosphate uridylyltransferase (GLUC1PURIDYLTRANS_RXN_c), EC 2.7.7.9
   UTP + H+ + GLC-1-P ⇌ PPi + UDP_GLUCOSE  (cytoplasm)

sucrose degradation II (sucrose synthase)
1. GLUC1PURIDYLTRANS-RXN:UTP--glucose-1-phosphate uridylyltransferase (GLUC1PURIDYLTRANS_RXN_c), EC 2.7.7.9
   UTP + H+ + GLC-1-P ⇌ PPi + UDP_GLUCOSE  (cytoplasm)
2. SUCROSE-SYNTHASE-RXN:Sucrose synthase (SUCROSE_SYNTHASE_RXN_c), EC 2.4.1.13
   Sucrose + UDP + H+ → UDP_GLUCOSE + FRU  (cytoplasm)

glycogen biosynthesis II (from UDP-D-Glucose)
1. GLUC1PURIDYLTRANS-RXN:UTP--glucose-1-phosphate uridylyltransferase (GLUC1PURIDYLTRANS_RXN_c), EC 2.7.7.9
   UTP + H+ + GLC-1-P ⇌ PPi + UDP_GLUCOSE  (cytoplasm)

D-galactose degradation I (Leloir pathway)
1. GLUC1PURIDYLTRANS-RXN:UTP--glucose-1-phosphate uridylyltransferase (GLUC1PURIDYLTRANS_RXN_c), EC 2.7.7.9
   UTP + H+ + GLC-1-P ⇌ PPi + UDP_GLUCOSE  (cytoplasm)
2. UDPGLUCEPIM-RXN:UDP-glucose 4-epimerase (UDPGLUCEPIM_RXN_c), EC 5.1.3.2
   UDP_GLUCOSE ⇌ UDP-D-Galactose  (cytoplasm)

glycogendegradationI, trehalosedegradationII(trehalase), glycolysisIII, GDP-glucosebiosynthesis, trehalosedegradationV, glucoseandglucose-1-phosphatedegradation
1. GLUCOKIN-RXN:Glucokinase (GLUCOKIN_RXN_c), EC 2.7.1.2
   ATP + beta-D-Glucose → H+ + ADP + GLC-6-P  (cytoplasm)
2. GLUCOKIN-RXN:Glucokinase (GLUCOKIN_RXN_p), EC 2.7.1.2
   ATP + beta-D-Glucose → H+ + ADP + GLC-6-P  (plastid)

glycolysis III (from glucose)
1. GLUCOKIN-RXN:Glucokinase (GLUCOKIN_RXN_c), EC 2.7.1.2
   ATP + beta-D-Glucose → H+ + ADP + GLC-6-P  (cytoplasm)
2. GLUCOKIN-RXN:Glucokinase (GLUCOKIN_RXN_p), EC 2.7.1.2
   ATP + beta-D-Glucose → H+ + ADP + GLC-6-P  (plastid)

trehalose degradation V
1. GLUCOKIN-RXN:Glucokinase (GLUCOKIN_RXN_c), EC 2.7.1.2
   ATP + beta-D-Glucose → H+ + ADP + GLC-6-P  (cytoplasm)
2. GLUCOKIN-RXN:Glucokinase (GLUCOKIN_RXN_p), EC 2.7.1.2
   ATP + beta-D-Glucose → H+ + ADP + GLC-6-P  (plastid)

trehalose degradation II (cytosolic)
1. GLUCOKIN-RXN:Glucokinase (GLUCOKIN_RXN_c), EC 2.7.1.2
   ATP + beta-D-Glucose → H+ + ADP + GLC-6-P  (cytoplasm)
2. GLUCOKIN-RXN:Glucokinase (GLUCOKIN_RXN_p), EC 2.7.1.2
   ATP + beta-D-Glucose → H+ + ADP + GLC-6-P  (plastid)

tetrapyrrolebiosynthesisI, tRNAchargingpathway
1. GLURS-RXN:Glutamate--tRNA ligase (GLURS_RXN_c), EC 6.1.1.17
   H+ + ATP + L-Glutamate + GLT_tRNAs → Charged GLT tRNAs + PPi + AMP  (cytoplasm)

tetrapyrrole biosynthesis I (from glutamate)
1. GLURS-RXN:Glutamate--tRNA ligase (GLURS_RXN_c), EC 6.1.1.17
   H+ + ATP + L-Glutamate + GLT_tRNAs → Charged GLT tRNAs + PPi + AMP  (cytoplasm)

alaninedegradationII(toD-lactate)
1. GLUTAMATE-DEHYDROGENASE-RXN:Glutamate dehydrogenase (GLUTAMATE_DEHYDROGENASE_RXN_m), EC 1.4.1.2
   L-Glutamate + NAD + H2O → H+ + 2-KETOGLUTARATE + NH3 + NADH  (mitochondrion)

argininebiosynthesisII(acetylcycle)
1. GLUTAMATE-N-ACETYLTRANSFERASE-RXN:Glutamate N-acetyltransferase (GLUTAMATE_N_ACETYLTRANSFERASE_RXN_p), EC 2.3.1.35
   L-Glutamate + N-ALPHA-ACETYLORNITHINE → ACETYL-GLU + L-ORNITHINE  (plastid)

glutamatebiosynthesisV, ammoniaassimilationcycleII
1. GLUTAMATE-SYNTHASE-FERREDOXIN-RXN:Glutamate synthase (ferredoxin) (GLUTAMATE_SYNTHASE_FERREDOXIN_RXN_p), EC 1.4.7.1
   2-KETOGLUTARATE + 2 H+ + L-Glutamine + 2 Reduced_ferredoxins → 2 Oxidized_ferredoxins + 2 L-Glutamate  (plastid)

L-glutamate biosynthesis V
1. GLUTAMATE-SYNTHASE-FERREDOXIN-RXN:Glutamate synthase (ferredoxin) (GLUTAMATE_SYNTHASE_FERREDOXIN_RXN_p), EC 1.4.7.1
   2-KETOGLUTARATE + 2 H+ + L-Glutamine + 2 Reduced_ferredoxins → 2 Oxidized_ferredoxins + 2 L-Glutamate  (plastid)

glutamatebiosynthesisIV, ammoniaassimilationcycleII
1. GLUTAMATE-SYNTHASE-NADH-RXN:NIL (GLUTAMATE_SYNTHASE_NADH_RXN_p), EC 1.4.1.14
   2-KETOGLUTARATE + H+ + NADH + L-Glutamine → NAD + 2 L-Glutamate  (plastid)